Glutamate metabolism in Staphylococcus aureus subsp aureus CIG1835
Subsystem of AGORA2 Staphylococcus aureus subsp aureus CIG1835, a genome-scale metabolic model of Staphylococcus aureus subsp aureus CIG1835, version 2.01. It holds 7 reactions and 8 genes.

1. 1-pyrroline-5-carboxylate dehydrogenase (P5CD), EC 1.5.1.12
   1-Pyrroline-5-carboxylate + 2 Water + Nicotinamide adenine dinucleotide => L-glutamate + proton + Nicotinamide adenine dinucleotide - reduced  (cytosol)
   Genes: DH60_RS04610

2. Glutamine Synthetase (GLNS), EC 6.3.1.2
   ATP + L-glutamate + Ammonium => ADP + L-glutamine + proton + hydrogenphosphate  (cytosol)
   Genes: 931441.3.1389_18.peg

3. L-Glutamate:NADP+ oxidoreductase (transaminating) (GLUOX), EC 1.4.1.13
   2 L-glutamate + Nicotinamide adenine dinucleotide phosphate <=> 2-Oxoglutarate + L-glutamine + proton + Nicotinamide adenine dinucleotide phosphate - reduced  (cytosol)
   Genes: DH60_RS07440 and DH60_RS07435

4. D-alanine transaminase (ALATA_D), EC 2.6.1.21
   2-Oxoglutarate + D-alanine <=> D-Glutamate + Pyruvate  (cytosol)
   Genes: DH60_RS14285

5. glutamate racemase (GLUR), EC 5.1.1.3
   D-Glutamate <=> L-glutamate  (cytosol)
   Genes: 931441.3.1229.peg

6. glutamate synthase (NADH2) (GLUSx), EC 1.4.1.13
   2-Oxoglutarate + L-glutamine + proton + Nicotinamide adenine dinucleotide - reduced => 2 L-glutamate + Nicotinamide adenine dinucleotide  (cytosol)
   Genes: 931441.3.665_1.peg or 931441.3.666_2.peg

7. 1-pyrroline-5-carboxylate dehydrogenase (PUTA3), EC 1.5.1.12
   L-Glutamate 5-semialdehyde + Water + Nicotinamide adenine dinucleotide => L-glutamate + 2 proton + Nicotinamide adenine dinucleotide - reduced  (cytosol)
   Genes: DH60_RS04610